# Metabolic pathways - Citrobacter portucalensis (part 7 of 10)
KEGG pathway cpot01100
Organism: Citrobacter portucalensis (Prokaryotes > Bacteria > Enterobacteria > Citrobacter)
Projected from a reference pathway through KEGG orthologs, so not all of it need apply to this organism.

## Further reactions
- 2-Oxoadipate <=> Glutaryl-CoA. 2-Oxoadipate + CoA + NAD+ <=> Glutaryl-CoA + CO2 + NADH + H+ (R01933, EC 1.2.1.-). Catalysed by dihydrolipoyl dehydrogenase: lpdA; 2-oxoglutarate dehydrogenase E2 component (dihydrolipoamide succinyltransferase): odhB.
- Malonyl-[acyl-carrier protein] + Hexadecanoyl-[acp] <=> 3-Oxostearoyl-[acp]. Hexadecanoyl-[acp] + Malonyl-[acyl-carrier protein] <=> 3-Oxostearoyl-[acp] + Acyl-carrier protein + CO2 (R07762, EC 2.3.1.179, 2.3.1.41). Catalysed by 3-oxoacyl-[acyl-carrier-protein] synthase I: FOB25_12560, fabB; 3-oxoacyl-[acyl-carrier-protein] synthase II: fabF, FOB25_12545.
- 3-Oxostearoyl-[acp] <=> (3R)-3-Hydroxyoctadecanoyl-[acyl-carrier protein]. 3-Oxostearoyl-[acp] + NADPH + H+ <=> (3R)-3-Hydroxyoctadecanoyl-[acyl-carrier protein] + NADP+ (R07763, EC 1.1.1.100). Catalysed by 3-oxoacyl-[acyl-carrier protein] reductase: FOB25_02080, fabG, FOB25_03415.
- (3R)-3-Hydroxyoctadecanoyl-[acyl-carrier protein] <=> (2E)-Octadecenoyl-[acp]. (3R)-3-Hydroxyoctadecanoyl-[acyl-carrier protein] <=> (2E)-Octadecenoyl-[acp] + H2O (R07764, EC 2.3.1.-, 4.2.1.-). Catalysed by 3-hydroxyacyl-[acyl-carrier-protein] dehydratase: fabZ.
- (2E)-Octadecenoyl-[acp] <=> Octadecanoyl-[acyl-carrier protein]. (2E)-Octadecenoyl-[acp] + NADH + H+ <=> Octadecanoyl-[acyl-carrier protein] + NAD+ (R07765, EC 1.3.1.9). Catalysed by enoyl-[acyl-carrier protein] reductase I: fabI.
- Octanoic acid <=> [Lipoyl-carrier protein E2]-N6-octanoyl-L-lysine. ATP + Octanoic acid + Lipoyl-carrier protein E2 <=> [Lipoyl-carrier protein E2]-N6-octanoyl-L-lysine + AMP + Diphosphate (R12429, EC 6.3.1.20). Catalysed by lipoate---protein ligase: lplA (FOB25_07715).
- Retinol <=> Retinal. Retinol + NAD+ <=> Retinal + NADH + H+ (R02124, EC 1.1.1.1). Catalysed by S-(hydroxymethyl)glutathione dehydrogenase / alcohol dehydrogenase: FOB25_22940.
- CoA <=> Acyl-carrier protein. CoA + Apo-[acyl-carrier protein] <=> Adenosine 3',5'-bisphosphate + Acyl-carrier protein (R01625, EC 2.7.8.7, 2.7.8.-). Catalysed by holo-[acyl-carrier protein] synthase: FOB25_17645; enterobactin synthetase component D / holo-[acyl-carrier protein] synthase: entD (FOB25_04815); 4'-phosphopantetheinyl transferase: acpT (FOB25_12540).
- Acyl-carrier protein <=> Pantetheine 4'-phosphate. Acyl-carrier protein + H2O <=> Pantetheine 4'-phosphate + Apo-[acyl-carrier protein] (R01623, EC 3.1.4.14). Catalysed by acyl carrier protein phosphodiesterase: acpH (FOB25_05765).
- Pantetheine 4'-phosphate <=> Dephospho-CoA. Dephospho-CoA + H2O <=> Pantetheine 4'-phosphate + AMP (R03036, EC 3.6.1.9). Catalysed by nucleoside triphosphate diphosphatase: mazG (FOB25_16285).
- Acetoacetyl-CoA <=> Acetoacetate. Succinyl-CoA + Acetoacetate <=> Succinate + Acetoacetyl-CoA (R00410, EC 2.8.3.5). Catalysed by 3-oxoacid CoA-transferase subunit A: FOB25_23380; 3-oxoacid CoA-transferase subunit B: FOB25_23375.
- Acetoacetyl-CoA <=> Acetoacetate. Acetoacetyl-CoA + Acetate <=> Acetoacetate + Acetyl-CoA (R01359, EC 2.8.3.8). Catalysed by acetate CoA-transferase: FOB25_01120.
- Acetoacetyl-CoA <=> (S)-3-Hydroxybutanoyl-CoA. (S)-3-Hydroxybutanoyl-CoA + NADP+ <=> Acetoacetyl-CoA + NADPH + H+ (R01976, EC 1.1.1.157). Catalysed by 3-hydroxybutyryl-CoA dehydrogenase: paaC, FOB25_23365.
- (S)-3-Hydroxybutanoyl-CoA <=> (R)-3-Hydroxybutanoyl-CoA (R03276, EC 5.1.2.3). Catalysed by 3-hydroxyacyl-CoA dehydrogenase / enoyl-CoA hydratase / 3-hydroxybutyryl-CoA epimerase: fadJ; 3-hydroxyacyl-CoA dehydrogenase / enoyl-CoA hydratase / 3-hydroxybutyryl-CoA epimerase / enoyl-CoA isomerase: fadB.
- Crotonoyl-CoA <=> Butanoyl-CoA. Butanoyl-CoA + NAD+ <=> Crotonoyl-CoA + NADH + H+ (R01171, EC 1.3.1.44). Catalysed by enoyl-[acyl-carrier protein] reductase / trans-2-enoyl-CoA reductase (NAD+): FOB25_11120.
- 3-Oxopropanoate <=> beta-Alanine. beta-Alanine + 2-Oxoglutarate <=> 3-Oxopropanoate + L-Glutamate (R00908, EC 2.6.1.19). Catalysed by 4-aminobutyrate aminotransferase: FOB25_00830; 4-aminobutyrate aminotransferase / (S)-3-amino-2-methylpropionate transaminase / 5-aminovalerate transaminase: gabT.
- Propanoyl-CoA <=> Propanoyl phosphate. Propanoyl-CoA + Orthophosphate <=> Propanoyl phosphate + CoA (R00921, EC 2.3.1.222, 2.3.1.8). Catalysed by phosphate acetyltransferase: FOB25_18805; phosphate propanoyltransferase: FOB25_20490.
- Propanoyl-CoA <=> (S)-Methylmalonyl-CoA. (S)-Methylmalonyl-CoA <=> Propanoyl-CoA + CO2 (R00923, EC 4.1.1.-). Catalysed by methylmalonyl-CoA decarboxylase: scpB (FOB25_15660).
- Propanoyl-CoA <=> 2-Methylacetoacetyl-CoA. Propanoyl-CoA + Acetyl-CoA <=> CoA + 2-Methylacetoacetyl-CoA (R00927, EC 2.3.1.16). Catalysed by acetyl-CoA acyltransferase: fadA, fadI.
- Propanoyl-CoA <=> Succinyl-CoA. Propanoyl-CoA + Succinate <=> Succinyl-CoA + Propanoate (R11773, EC 2.8.3.27). Catalysed by propionyl-CoA:succinyl-CoA transferase: FOB25_15655.
- 2,5-Dichloro-4-oxohex-2-enedioate <=> 2,5-Dichloro-carboxymethylenebut-2-en-4-olide. 2,5-Dichloro-carboxymethylenebut-2-en-4-olide + H2O <=> 2,5-Dichloro-4-oxohex-2-enedioate (R06835, EC 3.1.1.45). Catalysed by carboxymethylenebutenolidase: FOB25_10860, FOB25_15170.
- Fumarate <=> L-Aspartate. L-Aspartate <=> Fumarate + Ammonia (R00490, EC 4.3.1.1). Catalysed by aspartate ammonia-lyase: aspA (FOB25_09105).
- L-Glutamate <=> L-Glutamine. L-Glutamine + H2O <=> L-Glutamate + Ammonia (R00256, EC 3.5.1.2, 6.3.5.5). Catalysed by glutaminase: glsB (FOB25_00020), glsA (FOB25_04035); carbamoyl-phosphate synthase large subunit: carB; carbamoyl-phosphate synthase small subunit: carA.
- 2-Oxoglutaramate <=> 2-Oxoglutarate. 2-Oxoglutaramate + H2O <=> 2-Oxoglutarate + Ammonia (R00269, EC 3.5.1.3). Catalysed by omega-amidase: FOB25_06445.
- L-Glutamate <=> D-Glutamate (R00260, EC 5.1.1.3). Catalysed by glutamate racemase: murI (FOB25_10120).
- 2-Oxoglutarate <=> L-Glutamate. 2 L-Glutamate + NADP+ <=> L-Glutamine + 2-Oxoglutarate + NADPH + H+ (R00114, EC 1.4.1.13). Catalysed by glutamate synthase (NADPH) large chain: gltB; glutamate synthase (NADPH) small chain: FOB25_13885.
- L-Glutamate <=> (S)-1-Pyrroline-5-carboxylate. (S)-1-Pyrroline-5-carboxylate + NAD+ + 2 H2O <=> L-Glutamate + NADH + H+ (R00707, EC 1.2.1.88). Catalysed by RHH-type transcriptional regulator, proline utilization regulon repressor / proline dehydrogenase / delta 1-pyrroline-5-carboxylate dehydrogenase: putA.
- 2-Oxoglutarate <=> L-Glutamate. L-Glutamate + NAD+ + H2O <=> 2-Oxoglutarate + Ammonia + NADH + H+ (R00243, EC 1.4.1.3). Catalysed by glutamate dehydrogenase (NAD(P)+): FOB25_21970.
- 2-Hydroxy-3-oxopropanoate <=> 2-Dehydro-3-deoxy-D-glucarate. 2-Hydroxy-3-oxopropanoate + Pyruvate <=> 2-Dehydro-3-deoxy-D-glucarate (R03277, EC 4.1.2.20). Catalysed by 2-dehydro-3-deoxyglucarate aldolase: garL (FOB25_14285).
- Glyoxylate <=> Glycolate. Glycolate + NADP+ <=> Glyoxylate + NADPH + H+ (R00465, EC 1.1.1.79). Catalysed by glyoxylate/hydroxypyruvate/2-ketogluconate reductase: ghrB; glyoxylate/hydroxypyruvate reductase: ghrA.
- (4R)-4-Hydroxy-2-oxoglutarate <=> L-erythro-4-Hydroxyglutamate. L-erythro-4-Hydroxyglutamate + 2-Oxoglutarate <=> (4R)-4-Hydroxy-2-oxoglutarate + L-Glutamate (R05052, EC 2.6.1.1). Catalysed by aspartate aminotransferase: FOB25_03105.
- L-erythro-4-Hydroxyglutamate <=> L-1-Pyrroline-3-hydroxy-5-carboxylate. L-1-Pyrroline-3-hydroxy-5-carboxylate + NAD+ + 2 H2O <=> L-erythro-4-Hydroxyglutamate + NADH + H+ (R04444, EC 1.2.1.88). Catalysed by RHH-type transcriptional regulator, proline utilization regulon repressor / proline dehydrogenase / delta 1-pyrroline-5-carboxylate dehydrogenase: putA.
- L-erythro-4-Hydroxyglutamate <=> L-1-Pyrroline-3-hydroxy-5-carboxylate. L-1-Pyrroline-3-hydroxy-5-carboxylate + NADP+ + 2 H2O <=> L-erythro-4-Hydroxyglutamate + NADPH + H+ (R04445, EC 1.2.1.88). Catalysed by RHH-type transcriptional regulator, proline utilization regulon repressor / proline dehydrogenase / delta 1-pyrroline-5-carboxylate dehydrogenase: putA.
- L-erythro-4-Hydroxyglutamate <=> L-4-Hydroxyglutamate semialdehyde. L-erythro-4-Hydroxyglutamate + NADH + H+ <=> L-4-Hydroxyglutamate semialdehyde + NAD+ + H2O (R05051, EC 1.2.1.88). Catalysed by RHH-type transcriptional regulator, proline utilization regulon repressor / proline dehydrogenase / delta 1-pyrroline-5-carboxylate dehydrogenase: putA.
- Glycolaldehyde <=> Glycolate. Glycolaldehyde + NAD+ + H2O <=> Glycolate + NADH + H+ (R01333, EC 1.2.1.21). Catalysed by lactaldehyde dehydrogenase / glycolaldehyde dehydrogenase: aldA (FOB25_22885).
- Pyridoxine <=> Pyridoxine phosphate. ATP + Pyridoxine <=> ADP + Pyridoxine phosphate (R01909, EC 2.7.1.35). Catalysed by pyridoxine kinase: pdxY (FOB25_00485), pdxY (FOB25_08070), pdxK (FOB25_18340).
- Glycine <=> L-2-Amino-3-oxobutanoic acid. Acetyl-CoA + Glycine <=> CoA + L-2-Amino-3-oxobutanoic acid (R00371, EC 2.3.1.29). Catalysed by glycine C-acetyltransferase: kbl (FOB25_11980).
- Glycine <=> L-Threonine. L-Threonine <=> Glycine + Acetaldehyde (R00751, EC 4.1.2.48). Catalysed by threonine aldolase: ltaE (FOB25_19755).
- L-Threonine <=> L-2-Amino-3-oxobutanoic acid. L-Threonine + NAD+ <=> L-2-Amino-3-oxobutanoic acid + NADH + H+ (R01465, EC 1.1.1.103). Catalysed by threonine 3-dehydrogenase: FOB25_11985.
- Ammonia <=> Hydroxylamine. Ammonia + NAD+ + H2O <=> Hydroxylamine + NADH + H+ (R00143, EC 1.7.99.1). Catalysed by hydroxylamine reductase: hcp (FOB25_19780).
- Ammonia <=> Carbamoyl phosphate. ATP + Ammonia + HCO3- <=> ADP + Carbamoyl phosphate + H2O (R00150, EC 2.7.2.2). Catalysed by carbamate kinase: FOB25_15895.
- L-Aspartate <=> D-Aspartate (R00491, EC 5.1.1.13). Catalysed by aspartate racemase: FOB25_19390.
- Pyruvate <=> (S)-Lactate. (S)-Lactate + 2 Ferricytochrome c <=> Pyruvate + 2 Ferrocytochrome c + 2 H+ (R00196, EC 1.1.2.3). Catalysed by L-lactate dehydrogenase (cytochrome): lldD (FOB25_12050).
- Acetate <=> Acetyl adenylate. ATP + Acetate <=> Diphosphate + Acetyl adenylate (R00316, EC 6.2.1.1). Catalysed by acetyl-CoA synthetase: acs.
- Acetyl adenylate <=> Acetyl-CoA. Acetyl adenylate + CoA <=> AMP + Acetyl-CoA (R00236, EC 6.2.1.1). Catalysed by acetyl-CoA synthetase: acs.
- Acetaldehyde <=> Acetate. Acetaldehyde + NADP+ + H2O <=> Acetate + NADPH + H+ (R00711, EC 1.2.1.-). Catalysed by aldehyde dehydrogenase: FOB25_12120.
- Methylphosphonate <=> alpha-D-Ribose 1-methylphosphonate 5-triphosphate. ATP + Methylphosphonate <=> alpha-D-Ribose 1-methylphosphonate 5-triphosphate + Adenine (R10185, EC 2.7.8.37). Catalysed by alpha-D-ribose 1-methylphosphonate 5-triphosphate synthase subunit PhnL: phnL (FOB25_09360); alpha-D-ribose 1-methylphosphonate 5-triphosphate synthase subunit PhnI: FOB25_09345; alpha-D-ribose 1-methylphosphonate 5-triphosphate synthase subunit PhnH: phnH (FOB25_09340); alpha-D-ribose 1-methylphosphonate 5-triphosphate synthase subunit PhnG: phnG (FOB25_09335).
- alpha-D-Ribose 1-methylphosphonate 5-triphosphate <=> alpha-D-Ribose 1-methylphosphonate 5-phosphate. alpha-D-Ribose 1-methylphosphonate 5-triphosphate + H2O <=> alpha-D-Ribose 1-methylphosphonate 5-phosphate + Diphosphate (R10186, EC 3.6.1.63). Catalysed by alpha-D-ribose 1-methylphosphonate 5-triphosphate diphosphatase: phnM (FOB25_09365).
- alpha-D-Ribose 1-methylphosphonate 5-phosphate <=> alpha-D-Ribose 1,2-cyclic phosphate 5-phosphate. alpha-D-Ribose 1-methylphosphonate 5-phosphate + S-Adenosyl-L-methionine + Reduced acceptor <=> alpha-D-Ribose 1,2-cyclic phosphate 5-phosphate + Methane + L-Methionine + 5'-Deoxyadenosine + Acceptor (R10204, EC 4.7.1.1). Catalysed by alpha-D-ribose 1-methylphosphonate 5-phosphate C-P lyase: phnJ (FOB25_09350).
- alpha-D-Ribose 1,2-cyclic phosphate 5-phosphate <=> D-Ribose 1,5-bisphosphate. alpha-D-Ribose 1,2-cyclic phosphate 5-phosphate + H2O <=> D-Ribose 1,5-bisphosphate (R10205, EC 3.1.4.55). Catalysed by phosphoribosyl 1,2-cyclic phosphate phosphodiesterase: phnP (FOB25_09380).
- D-Ribose 1,5-bisphosphate <=> 5-Phospho-alpha-D-ribose 1-diphosphate. D-Ribose 1,5-bisphosphate + ATP <=> 5-Phospho-alpha-D-ribose 1-diphosphate + ADP (R06836, EC 2.7.4.23). Catalysed by ribose 1,5-bisphosphokinase: phnN (FOB25_09370).
- Methylglyoxal <=> Pyruvate. Methylglyoxal + NAD+ + H2O <=> Pyruvate + NADH + H+ (R00203, EC 1.2.1.22). Catalysed by lactaldehyde dehydrogenase / glycolaldehyde dehydrogenase: aldA.
- Acetyl phosphate <=> Acetate. Acetyl phosphate + H2O <=> Acetate + Orthophosphate (R00317, EC 3.6.1.7). Catalysed by acylphosphatase: FOB25_02925.
- Pyruvate <=> Acetyl-CoA. Acetyl-CoA + Formate <=> CoA + Pyruvate (R00212, EC 2.3.1.54). Catalysed by formate C-acetyltransferase: pflB (FOB25_03230), tdcE (FOB25_14325).
- Pyruvate <=> (R)-Lactate. (R)-Lactate + NAD+ <=> Pyruvate + NADH + H+ (R00704, EC 1.1.1.28). Catalysed by D-lactate dehydrogenase (quinone): FOB25_19555; D-lactate dehydrogenase: FOB25_22815.
- Pyruvate <=> L-Cysteine. L-Cysteine + H2O <=> Hydrogen sulfide + Pyruvate + Ammonia (R00782, EC 4.4.1.13). Catalysed by cysteine-S-conjugate beta-lyase: metC; cysteine-S-conjugate beta-lyase: FOB25_00400, FOB25_06335, FOB25_17105.
- L-Cystine <=> Thiocysteine. L-Cystine + H2O <=> Pyruvate + Ammonia + Thiocysteine (R02408, EC 4.4.1.13). Catalysed by cysteine-S-conjugate beta-lyase: metC; cysteine-S-conjugate beta-lyase: FOB25_00400, FOB25_06335, FOB25_17105.
- L-Cysteate <=> 3-Sulfopyruvate. L-Cysteate + 2-Oxoglutarate <=> 3-Sulfopyruvate + L-Glutamate (R02433, EC 2.6.1.1). Catalysed by aspartate aminotransferase: FOB25_03105.
- D-Alanine <=> D-Alanyl-D-alanine. ATP + 2 D-Alanine <=> ADP + Orthophosphate + D-Alanyl-D-alanine (R01150, EC 6.3.2.4). Catalysed by D-alanine-D-alanine ligase: ddlA (FOB25_05925), FOB25_07175.
- Pyruvate <=> Mercaptopyruvate. Mercaptopyruvate + Thioredoxin <=> Hydrogen sulfide + Pyruvate + Thioredoxin disulfide (R03105, EC 2.8.1.2). Catalysed by thiosulfate/3-mercaptopyruvate sulfurtransferase: sseA (FOB25_17890).
- L-Cysteine <=> D-Cysteine (R00903, EC 5.1.1.10). Catalysed by amino-acid racemase: FOB25_15970; amino-acid racemase: FOB25_22975.
- D-Cysteine <=> Pyruvate. D-Cysteine + H2O <=> Hydrogen sulfide + Ammonia + Pyruvate (R01874, EC 4.4.1.15). Catalysed by D-cysteine desulfhydrase: dcyD (FOB25_20865).
- Pyruvate <=> Acetate. Pyruvate + Ubiquinone + H2O <=> Acetate + Ubiquinol + CO2 (R03145, EC 1.2.5.1). Catalysed by pyruvate dehydrogenase (quinone): poxB (FOB25_19760).
- 3-Sulfinylpyruvate <=> 3-Sulfino-L-alanine. 3-Sulfino-L-alanine + 2-Oxoglutarate <=> 3-Sulfinylpyruvate + L-Glutamate (R02619, EC 2.6.1.1). Catalysed by aspartate aminotransferase: FOB25_03105.
- L-Cysteine + [Enzyme]-cysteine <=> [Enzyme]-S-sulfanylcysteine. [Enzyme]-cysteine + L-Cysteine <=> [Enzyme]-S-sulfanylcysteine + L-Alanine (R07460, EC 2.8.1.7). Catalysed by cysteine desulfurase: FOB25_17840.
- Pyruvate <=> (R)-Lactate. (R)-Lactate + Quinone <=> Pyruvate + Hydroquinone (R11591, EC 1.1.5.12). Catalysed by D-lactate dehydrogenase (quinone): FOB25_19555.
- Mercaptopyruvate <=> L-Cysteine. L-Cysteine + 2-Oxoglutarate <=> Mercaptopyruvate + Glutamate (R00896, EC 2.6.1.1). Catalysed by aspartate aminotransferase: FOB25_03105.
- Phosphoenolpyruvate <=> Pyruvate. Nucleoside triphosphate + Pyruvate <=> NDP + Phosphoenolpyruvate (R02320, EC 2.7.1.40). Catalysed by pyruvate kinase: pykF, pyk.
- Oxaloacetate <=> L-Aspartate. L-Aspartate + H2O + Oxygen <=> Oxaloacetate + Ammonia + Hydrogen peroxide (R00357, EC 1.4.3.16). Catalysed by L-aspartate oxidase: nadB.
- L-Threonine <=> L-Threonine O-3-phosphate. L-Threonine + ATP <=> L-Threonine O-3-phosphate + ADP (R06531, EC 2.7.1.177). Catalysed by L-threonine kinase: FOB25_20435.
- L-Threonine O-3-phosphate <=> D-1-Aminopropan-2-ol O-phosphate. L-Threonine O-3-phosphate <=> D-1-Aminopropan-2-ol O-phosphate + CO2 (R06530, EC 4.1.1.81). Catalysed by threonine-phosphate decarboxylase: FOB25_04510.
- 2-Oxoglutarate <=> Succinyl-CoA. 2-Oxoglutarate + CoA + NAD+ <=> Succinyl-CoA + CO2 + NADH + H+ (R08549, EC 1.2.1.105). Catalysed by 2-oxoglutarate dehydrogenase E1 component: sucA; dihydrolipoyl dehydrogenase: lpdA; 2-oxoglutarate dehydrogenase E2 component (dihydrolipoamide succinyltransferase): odhB.
- D-Glutamate <=> D-Glutamine. D-Glutamine + H2O <=> D-Glutamate + Ammonia (R01579, EC 3.5.1.2). Catalysed by glutaminase: glsB, glsA.
- L-Glutamine <=> D-Glutamine (R00579, EC 5.1.1.10). Catalysed by amino-acid racemase: FOB25_15970; amino-acid racemase: FOB25_22975.
- 4-Hydroxybutanoic acid <=> Succinate semialdehyde. 4-Hydroxybutanoic acid + NAD+ <=> Succinate semialdehyde + NADH + H+ (R01644, EC 1.1.1.61). Catalysed by 4-hydroxybutyrate dehydrogenase / sulfolactaldehyde 3-reductase: yihU.
- 2-Hydroxy-2,4-pentadienoate <=> 2-Hydroxy-6-oxonona-2,4-diene-1,9-dioate. 2-Hydroxy-2,4-pentadienoate + Succinate <=> 2-Hydroxy-6-oxonona-2,4-diene-1,9-dioate + H2O (R02603, EC 3.7.1.14). Catalysed by 2-hydroxy-6-oxonona-2,4-dienedioate hydrolase: FOB25_06050.
- 2-Methylprop-2-enoyl-CoA <=> (S)-3-Hydroxyisobutyryl-CoA. 2-Methylprop-2-enoyl-CoA + H2O <=> (S)-3-Hydroxyisobutyryl-CoA (R04224, EC 4.2.1.17). Catalysed by enoyl-CoA hydratase: FOB25_01995; 3-hydroxyacyl-CoA dehydrogenase / enoyl-CoA hydratase / 3-hydroxybutyryl-CoA epimerase: fadJ; 3-hydroxyacyl-CoA dehydrogenase / enoyl-CoA hydratase / 3-hydroxybutyryl-CoA epimerase / enoyl-CoA isomerase: fadB.
- (S)-Methylmalonate semialdehyde <=> Propanoyl-CoA. (S)-Methylmalonate semialdehyde + CoA + NAD+ <=> Propanoyl-CoA + CO2 + NADH + H+ (R00935, EC 1.2.1.27). Catalysed by malonate-semialdehyde dehydrogenase (acetylating) / methylmalonate-semialdehyde dehydrogenase: FOB25_17205.
- (S)-Methylmalonate semialdehyde <=> L-3-Aminoisobutanoate. L-3-Aminoisobutanoate + 2-Oxoglutarate <=> (S)-Methylmalonate semialdehyde + L-Glutamate (R04188, EC 2.6.1.22). Catalysed by 4-aminobutyrate aminotransferase / (S)-3-amino-2-methylpropionate transaminase / 5-aminovalerate transaminase: gabT.
- (9Z,12Z,15Z)-Octadecatrienoic acid <=> Phosphatidylcholine. Phosphatidylcholine + H2O <=> 1-Acyl-sn-glycero-3-phosphocholine + (9Z,12Z,15Z)-Octadecatrienoic acid (R07859, EC 3.1.1.4). Catalysed by phospholipase A1/A2: pldA (FOB25_10910).
- (9Z,12Z,15Z)-Octadecatrienoic acid <=> Phosphatidylcholine. Phosphatidylcholine + H2O <=> 2-Acyl-sn-glycero-3-phosphocholine + (9Z,12Z,15Z)-Octadecatrienoic acid (R07860, EC 3.1.1.32). Catalysed by phospholipase A1/A2: pldA.
- D-Phenylalanine <=> Phenylpyruvate. D-Phenylalanine + H2O + Quinone <=> Phenylpyruvate + Ammonia + Hydroquinone (R01374, EC 1.4.5.1). Catalysed by D-amino-acid dehydrogenase: FOB25_21880.
- 2,5-Dihydroxybenzoate <=> Maleylpyruvate. 2,5-Dihydroxybenzoate + Oxygen <=> Maleylpyruvate (R02656, EC 1.13.11.4). Catalysed by gentisate 1,2-dioxygenase: gtdA (FOB25_19500).
- 3-Fumarylpyruvate <=> Fumarate + Pyruvate. 3-Fumarylpyruvate + H2O <=> Fumarate + Pyruvate (R01085, EC 3.7.1.20). Catalysed by fumarylpyruvate hydrolase: FOB25_19505.
- L-Phenylalanine <=> N-Acetyl-L-phenylalanine. Acetyl-CoA + L-Phenylalanine <=> CoA + N-Acetyl-L-phenylalanine (R00693, EC 2.3.1.53). Catalysed by L-phenylalanine/L-methionine N-acetyltransferase: FOB25_12825.
- L-Phenylalanine <=> 2-Phenylacetamide. L-Phenylalanine + Oxygen <=> 2-Phenylacetamide + CO2 (R00698, EC 1.11.1.21). Catalysed by catalase-peroxidase: katG (FOB25_10235).
- Mandelonitrile <=> Prunasin. Prunasin + H2O <=> Mandelonitrile + D-Glucose (R02558, EC 3.2.1.21). Catalysed by beta-glucosidase: bglX (FOB25_19560).
- Prunasin <=> Amygdalin. Prunasin + D-Glucose <=> Amygdalin + H2O (R02985, EC 3.2.1.21). Catalysed by beta-glucosidase: bglX.
- Quercetin <=> Isoquercitrin. Isoquercitrin + H2O <=> Quercetin + beta-D-Glucose (R13065, EC 3.2.1.21). Catalysed by beta-glucosidase: bglX.
- 4-Coumaryl alcohol <=> p-Hydroxyphenyl lignin (R04007, EC 1.11.1.21). Catalysed by catalase-peroxidase: katG.
- Coniferyl alcohol <=> Guaiacyl lignin (R02596, EC 1.11.1.21). Catalysed by catalase-peroxidase: katG.
- Sinapyl alcohol <=> Syringyl lignin (R03919, EC 1.11.1.21). Catalysed by catalase-peroxidase: katG.
- Itaconate <=> Itaconyl-CoA. ATP + Itaconate + CoA <=> ADP + Orthophosphate + Itaconyl-CoA (R02404, EC 6.2.1.5). Catalysed by succinyl-CoA synthetase alpha subunit: sucD; succinyl-CoA synthetase beta subunit: sucC.
- Glycerone phosphate <=> Methylglyoxal. Glycerone phosphate <=> Methylglyoxal + Orthophosphate (R01016, EC 4.2.3.3). Catalysed by methylglyoxal synthase: mgsA (FOB25_02960).
- 2-Deoxy-5-keto-D-gluconic acid 6-phosphate <=> 2-Deoxy-5-keto-D-gluconic acid. 2-Deoxy-5-keto-D-gluconic acid + ATP <=> 2-Deoxy-5-keto-D-gluconic acid 6-phosphate + ADP (R05661, EC 2.7.1.92). Catalysed by 5-dehydro-2-deoxygluconokinase: iolC (FOB25_17240).
- D-Ribulose 5-phosphate <=> D-Ribulose. ATP + D-Ribulose <=> ADP + D-Ribulose 5-phosphate (R01526, EC 2.7.1.16, 2.7.1.47). Catalysed by L-ribulokinase: araB (FOB25_07335); D-ribulokinase: FOB25_17790.
- GTP <=> GMP. GTP + H2O <=> GMP + Diphosphate (R00426, EC 3.6.1.9). Catalysed by nucleoside triphosphate diphosphatase: mazG.
- GTP <=> Guanosine 3'-diphosphate 5'-triphosphate. ATP + GTP <=> AMP + Guanosine 3'-diphosphate 5'-triphosphate (R00429, EC 2.7.6.5). Catalysed by GTP pyrophosphokinase: relA (FOB25_16280); GTP diphosphokinase / guanosine-3',5'-bis(diphosphate) 3'-diphosphatase: spoT (FOB25_11850); GTP pyrophosphokinase: FOB25_17430.
- Guanosine 3'-diphosphate 5'-triphosphate <=> Guanosine 3',5'-bis(diphosphate). Guanosine 3'-diphosphate 5'-triphosphate + H2O <=> Guanosine 3',5'-bis(diphosphate) + Orthophosphate (R03409, EC 3.6.1.11, 3.6.1.40). Catalysed by exopolyphosphatase / guanosine-5'-triphosphate,3'-diphosphate pyrophosphatase: gppA (FOB25_11095), ppx (FOB25_17990).
- Guanosine 3',5'-bis(diphosphate) <=> GDP. Guanosine 3',5'-bis(diphosphate) + H2O <=> GDP + Diphosphate (R00336, EC 3.1.7.2). Catalysed by GTP diphosphokinase / guanosine-3',5'-bis(diphosphate) 3'-diphosphatase: spoT.
- GDP <=> GTP. GTP + Pyruvate <=> GDP + Phosphoenolpyruvate (R00430, EC 2.7.1.40). Catalysed by pyruvate kinase: pykF, pyk.
- GTP <=> 3',5'-Cyclic GMP. GTP <=> 3',5'-Cyclic GMP + Diphosphate (R00434, EC 4.6.1.1). Catalysed by adenylate cyclase, class 1: cyaA (FOB25_10965).
- GMP <=> Guanosine. ATP + Guanosine <=> ADP + GMP (R01228, EC 2.7.1.73). Catalysed by inosine kinase: FOB25_05340.
- Guanine <=> GMP. GMP + Diphosphate <=> Guanine + 5-Phospho-alpha-D-ribose 1-diphosphate (R01229, EC 2.4.2.22, 2.4.2.8). Catalysed by hypoxanthine phosphoribosyltransferase: FOB25_02335, FOB25_06975; xanthine phosphoribosyltransferase: FOB25_06410.
- Xanthine <=> Xanthosine 5'-phosphate. Xanthosine 5'-phosphate + Diphosphate <=> Xanthine + 5-Phospho-alpha-D-ribose 1-diphosphate (R02142, EC 2.4.2.22, 2.4.2.8). Catalysed by hypoxanthine phosphoribosyltransferase: FOB25_02335, FOB25_06975; xanthine phosphoribosyltransferase: FOB25_06410.
- Xanthosine 5'-phosphate <=> Xanthosine. Xanthosine 5'-phosphate + H2O <=> Xanthosine + Orthophosphate (R02719, EC 3.1.3.5). Catalysed by 5'-nucleotidase: nagD; 5'/3'-nucleotidase: surE; 5'-nucleotidase / UDP-sugar diphosphatase: FOB25_05325.
- Xanthosine <=> Xanthine. Xanthosine + Orthophosphate <=> Xanthine + alpha-D-Ribose 1-phosphate (R02297, EC 2.4.2.1). Catalysed by purine-nucleoside phosphorylase: xapA; purine-nucleoside phosphorylase: deoD; purine/pyrimidine-nucleoside phosphorylase: ppnP.
- dGTP <=> dGMP. dGTP + H2O <=> dGMP + Diphosphate (R01855, EC 3.6.1.-). Catalysed by XTP/dITP diphosphohydrolase: FOB25_15490.
- dGTP <=> Deoxyguanosine. dGTP + H2O <=> Deoxyguanosine + Triphosphate (R01856, EC 3.1.5.1). Catalysed by dGTPase: FOB25_06780.
- Deoxyguanosine <=> dGMP. dGMP + H2O <=> Deoxyguanosine + Orthophosphate (R01968, EC 3.1.3.5, 3.1.3.89). Catalysed by 5'-nucleotidase: nagD; 5'/3'-nucleotidase: surE; 5'-deoxynucleotidase: FOB25_18835; 5'-nucleotidase / UDP-sugar diphosphatase: FOB25_05325.
- Deoxyguanosine <=> Guanine. Deoxyguanosine + Orthophosphate <=> Guanine + 2-Deoxy-D-ribose 1-phosphate (R01969, EC 2.4.2.1). Catalysed by purine-nucleoside phosphorylase: xapA; purine-nucleoside phosphorylase: deoD.
- GTP <=> dGTP. GTP + Formate <=> dGTP + CO2 + H2O (R11633, EC 1.1.98.6). Catalysed by ribonucleoside-triphosphate reductase (formate): nrdD (FOB25_08580).
- Dihydrofolate <=> Folate. Dihydrofolate + NAD+ <=> Folate + NADH + H+ (R02235, EC 1.5.1.3). Catalysed by dihydrofolate reductase: folA.
- Folate <=> Tetrahydrofolate. Tetrahydrofolate + 2 NAD+ <=> Folate + 2 NADH + 2 H+ (R00937, EC 1.5.1.3). Catalysed by dihydrofolate reductase: folA.
- Tetrahydrofolate <=> 10-Formyltetrahydrofolate. 10-Formyltetrahydrofolate + H2O <=> Formate + Tetrahydrofolate (R00944, EC 3.5.1.10). Catalysed by formyltetrahydrofolate deformylase: purU (FOB25_22250).
- Folinic acid <=> 5,10-Methenyltetrahydrofolate. ATP + Folinic acid + H+ <=> ADP + Orthophosphate + 5,10-Methenyltetrahydrofolate (R02301, EC 6.3.3.2). Catalysed by 5-formyltetrahydrofolate cyclo-ligase: FOB25_15690.
- Tetrahydrofolate <=> 10-Formyltetrahydrofolate. L-Methionyl-tRNA + 10-Formyltetrahydrofolate <=> Tetrahydrofolate + N-Formylmethionyl-tRNA (R03940, EC 2.1.2.9). Catalysed by methionyl-tRNA formyltransferase: FOB25_13535.
- Tetrahydrofolate <=> 5,10-Methenyltetrahydrofolate. 5'-Phosphoribosylglycinamide + 5,10-Methenyltetrahydrofolate + H2O <=> 5'-Phosphoribosyl-N-formylglycinamide + Tetrahydrofolate (R04326, EC 2.1.2.2). Catalysed by phosphoribosylglycinamide formyltransferase 1: purN.
- Folate <=> Tetrahydrofolate. Tetrahydrofolate + 2 NADP+ <=> Folate + 2 NADPH + 2 H+ (R00940, EC 1.5.1.3). Catalysed by dihydrofolate reductase: folA.
- Dihydrofolate <=> Folate. Dihydrofolate + NADP+ <=> Folate + NADPH + H+ (R02236, EC 1.5.1.3). Catalysed by dihydrofolate reductase: folA.
- Hydrogen sulfide <=> Thiosulfate. Thiosulfate + Menaquinol <=> Sulfite + Hydrogen sulfide + Menaquinone (R10149, EC 1.8.5.5). Catalysed by thiosulfate reductase / polysulfide reductase chain A: phsA (FOB25_20400); thiosulfate reductase electron transport protein: phsB (FOB25_20405); thiosulfate reductase cytochrome b subunit: FOB25_00910, FOB25_20410.
- Thiosulfate <=> Sulfite. Thiosulfate + Cyanide ion <=> Sulfite + Thiocyanate (R01931, EC 2.8.1.1). Catalysed by thiosulfate/3-mercaptopyruvate sulfurtransferase: sseA; thiosulfate sulfurtransferase: glpE (FOB25_12920); thiosulfate sulfurtransferase: pspE (FOB25_22625).
- P1,P4-Bis(5'-adenosyl)tetraphosphate <=> ADP. P1,P4-Bis(5'-adenosyl)tetraphosphate + H2O <=> 2 ADP (R00125, EC 3.6.1.41). Catalysed by bis(5'-nucleosyl)-tetraphosphatase (symmetrical): apaH (FOB25_07395).
- AMP <=> Adenine. AMP + H2O <=> Adenine + D-Ribose 5-phosphate (R00182, EC 3.2.2.4). Catalysed by AMP nucleosidase: FOB25_02370; pyrimidine/purine-5'-nucleotide nucleosidase: ppnN (FOB25_16215).
- Adenosine <=> Adenine. Adenosine + Orthophosphate <=> Adenine + alpha-D-Ribose 1-phosphate (R01561, EC 2.4.2.1). Catalysed by purine-nucleoside phosphorylase: xapA; purine-nucleoside phosphorylase: deoD; purine-nucleoside/S-methyl-5'-thioadenosine phosphorylase / adenosine deaminase: pgeF; purine/pyrimidine-nucleoside phosphorylase: ppnP.
- AMP <=> Adenine. AMP + Diphosphate <=> Adenine + 5-Phospho-alpha-D-ribose 1-diphosphate (R00190, EC 2.4.2.7). Catalysed by adenine phosphoribosyltransferase: FOB25_05380.
- ATP <=> AMP. ATP + H2O <=> AMP + Diphosphate (R00087, EC 3.6.1.9). Catalysed by nucleoside triphosphate diphosphatase: mazG.
- ATP <=> 3',5'-Cyclic AMP. ATP <=> 3',5'-Cyclic AMP + Diphosphate (R00089, EC 4.6.1.1). Catalysed by adenylate cyclase, class 1: cyaA.
- 3',5'-Cyclic AMP <=> AMP. 3',5'-Cyclic AMP + H2O <=> AMP (R00191, EC 3.1.4.53). Catalysed by 3',5'-cyclic-AMP phosphodiesterase: cpdA (FOB25_15025).
- dATP <=> dADP. dATP + Pyruvate <=> dADP + Phosphoenolpyruvate (R01138, EC 2.7.1.40). Catalysed by pyruvate kinase: pykF, pyk.
- dADP <=> dAMP. ATP + dAMP <=> ADP + dADP (R01547, EC 2.7.4.3). Catalysed by adenylate kinase: FOB25_05355.
- dAMP <=> Deoxyadenosine. dAMP + H2O <=> Deoxyadenosine + Orthophosphate (R02088, EC 3.1.3.5, 3.1.3.89). Catalysed by 5'-nucleotidase: nagD; 5'/3'-nucleotidase: surE; 5'-deoxynucleotidase: FOB25_18835; 5'-nucleotidase / UDP-sugar diphosphatase: FOB25_05325.
- Deoxyadenosine <=> Deoxyinosine. Deoxyadenosine + H2O <=> Deoxyinosine + Ammonia (R02556, EC 3.5.4.4). Catalysed by adenosine deaminase: FOB25_00415.
